Transport, Inner Membrane in Robiginitalea biformata HTCC2501
Subsystem of KBase model GCF_000024125.1, a genome-scale metabolic model of Robiginitalea biformata HTCC2501. It holds 8 reactions and 8 genes.
The model file names no subsystems; reactions are grouped by the subsystem or pathway that their identifiers have in BiGG, VMH, KEGG or MetaCyc, so a group may be only a fragment of its pathway.

reaction | equation | compartment | EC | gene rule | PMID
rxn10147_c0: Cob(1)alamin transport via ABC system | H2O [cytosol] + ATP [cytosol] + Cbl [extracellular space] → ADP [cytosol] + Phosphate [cytosol] + H+ [cytosol] + Cbl [cytosol] | several | 3.6.3.33 | RB2501_RS12685 and RB2501_RS12680 | -
rxn05298_c0: Na+/glutamate symport | L-Glutamate [extracellular space] + Na+ [extracellular space] ⇌ L-Glutamate [cytosol] + Na+ [cytosol] | several | - | RB2501_RS10985 and RB2501_RS01495 | -
rxn05571_c0: D-gluconate transport via proton symport, reversible | H+ [extracellular space] + GLCN [extracellular space] ⇌ H+ [cytosol] + GLCN [cytosol] | several | - | RB2501_RS05055 | -
rxn05671_c0: D-xylose transport in via proton symport | H+ [extracellular space] + Xylose [extracellular space] ⇌ H+ [cytosol] + Xylose [cytosol] | several | - | RB2501_RS00625 | -
rxn05484_c0: acetoacetate transport via proton symport | H+ [extracellular space] + Acetoacetate [extracellular space] ⇌ H+ [cytosol] + Acetoacetate [cytosol] | several | - | RB2501_RS04815 | -
rxn05683_c0: Butyrate transport via proton symport, reversible | H+ [extracellular space] + Butyrate [extracellular space] ⇌ H+ [cytosol] + Butyrate [cytosol] | several | - | RB2501_RS04815 | -
rxn05618_c0: manganese transport in via proton symport | Mn2+ [extracellular space] + H+ [extracellular space] → Mn2+ [cytosol] + H+ [cytosol] | several | 2.A.55.-.- | RB2501_RS10745 | -
rxn05226_c0: D-glucose transport via PEP:Pyr PTS | D-Glucose [extracellular space] + Phosphoenolpyruvate [cytosol] → Pyruvate [cytosol] + D-glucose-6-phosphate [cytosol] | several | - | - | -

Genes: RB2501_RS12685, RB2501_RS12680, RB2501_RS10985, RB2501_RS01495, RB2501_RS05055, RB2501_RS00625, RB2501_RS04815, RB2501_RS10745